Path2Models BMID000000142509: Biotin metabolism
Organism: Naumovozyma castellii (strain ATCC 76901 / CBS 4309 / NBRC 1992 / NRRL Y-12630)
5 reactions and 3 genes.
The model assigns no subsystems; reactions are grouped by the KEGG pathway of their KEGG reaction, so a group may be only a fragment of its pathway. Arrows are two-way because the pipeline did not curate directions.

1. Biotinyl-5'-AMP:apo-[carboxylase] ligase (AMP-forming) (MNXR48741_i), EC 6.3.4.10, 6.3.4.11, 6.3.4.15, 6.3.4.9
   H(+) + AMP + Holo-[carboxylase] <=> biotinyl-5'-AMP + Apo-[carboxylase]  (intracellular)
   Genes: NCAS_0A13910

2. biotin:CoA ligase (AMP-forming) (MNXR934_i), EC 6.2.1.11, 6.3.4.10, 6.3.4.11, 6.3.4.15, 6.3.4.9
   H(+) + ATP + biotin <=> diphosphate(3-) + biotinyl-5'-AMP  (intracellular)
   Genes: NCAS_0A13910

3. dethiobiotin:sulfur sulfurtransferase (MNXR59220_i), EC 2.8.1.6
   2 H(+) + dethiobiotin(1-) + 2 S-adenosyl-L-methionine + 2 e(-) + a sulfur acceptor <=> biotin + 2 5'-deoxyadenosine + 2 L-methionine zwitterion  (intracellular)
   Genes: NCAS_0C04410

4. glutaryl-[acp]-methyl-ester:malonyl-[acyl-carrier protein] C-acyltransferase (decarboxylating) (MNXR61371_i), EC 2.3.1.179, 2.3.1.41
   CO(2) + holo-[acyl-carrier protein] + 3-Ketopimeloyl-[acp] methyl ester <=> carboxyacetyl-[acyl-carrier protein] + Glutaryl-[acp] methyl ester  (intracellular)
   Genes: NCAS_0E03190

5. malonyl-[acyl-carrier protein]-methyl-ester:malonyl-[acyl-carrier protein] C-acyltransferase (MNXR61367_i), EC 2.3.1.179, 2.3.1.41
   CO(2) + holo-[acyl-carrier protein] + 3-Ketoglutaryl-[acp] methyl ester <=> carboxyacetyl-[acyl-carrier protein] + Malonyl-[acp] methyl ester  (intracellular)
   Genes: NCAS_0E03190

Genes: NCAS_0A13910, NCAS_0C04410, NCAS_0E03190